MetaCyc:3-dehydroquinate biosynthesis I in an organism or community that the file does not name
Subsystem of Model Exported from COBRA Toolbox (emilpaulitz/PCM), a genome-scale metabolic model of an organism or community that the file does not name. It holds 7 reactions and 4 genes.

1. Phosphoenolpyruvate:D-erythrose-4-phosphate C-(1-carboxyvinyl)transferase (phosphate hydrolysing, 2-carboxy-2-oxoethyl-forming), EC 2.5.1.54
   H2O, water + Phosphoenolpyruvate + Erythrose 4-phosphate -> Orthophosphate + 3-Deoxy-D-arabino-heptulosonate-7-phosphate  (chloroplast)
   Genes: ATZin9_1G30680

2. Phosphoenolpyruvate:D-erythrose-4-phosphate C-(1-carboxyvinyl)transferase (phosphate hydrolysing, 2-carboxy-2-oxoethyl-forming) (reversible), EC 2.5.1.54
   Orthophosphate + 3-Deoxy-D-arabino-heptulosonate-7-phosphate -> H2O, water + Phosphoenolpyruvate + Erythrose 4-phosphate  (chloroplast)
   Genes: ATZin9_1G30680

3. Phosphoenolpyruvate:D-erythrose-4-phosphate C-(1-carboxyvinyl)transferase (phosphate hydrolysing, 2-carboxy-2-oxoethyl-forming), EC 2.5.1.54
   H2O, water + Phosphoenolpyruvate + Erythrose 4-phosphate -> Orthophosphate + 3-Deoxy-D-arabino-heptulosonate-7-phosphate  (chloroplast)
   Genes: ATZin9_4G40880

4. Phosphoenolpyruvate:D-erythrose-4-phosphate C-(1-carboxyvinyl)transferase (phosphate hydrolysing, 2-carboxy-2-oxoethyl-forming) (reversible), EC 2.5.1.54
   Orthophosphate + 3-Deoxy-D-arabino-heptulosonate-7-phosphate -> H2O, water + Phosphoenolpyruvate + Erythrose 4-phosphate  (chloroplast)
   Genes: ATZin9_4G40880

5. Phosphoenolpyruvate:D-erythrose-4-phosphate C-(1-carboxyvinyl)transferase (phosphate hydrolysing, 2-carboxy-2-oxoethyl-forming), EC 2.5.1.54
   H2O, water + Phosphoenolpyruvate + Erythrose 4-phosphate -> Orthophosphate + 3-Deoxy-D-arabino-heptulosonate-7-phosphate  (chloroplast)
   Genes: ATZin9_4G47290

6. Phosphoenolpyruvate:D-erythrose-4-phosphate C-(1-carboxyvinyl)transferase (phosphate hydrolysing, 2-carboxy-2-oxoethyl-forming) (reversible), EC 2.5.1.54
   Orthophosphate + 3-Deoxy-D-arabino-heptulosonate-7-phosphate -> H2O, water + Phosphoenolpyruvate + Erythrose 4-phosphate  (chloroplast)
   Genes: ATZin9_4G47290

7. 2-Dehydro-3-deoxy-D-arabino-heptonate 7-phosphate phosphate-lyase (cyclyzing), EC 4.2.3.4
   3-Deoxy-D-arabino-heptulosonate-7-phosphate -> Orthophosphate + 3-Dehydroquinate  (chloroplast)
   Genes: ATZin9_5G64260

Genes: ATZin9_1G30680, ATZin9_4G40880, ATZin9_4G47290, ATZin9_5G64260